One subsystem of AGORA2 Staphylococcus aureus M0586, a genome-scale metabolic model of Staphylococcus aureus M0586, version 2.01: 20 reactions and 19 genes.

reaction | equation | compartment | EC | gene rule | PMID
Deoxyribokinase | ATP + 2-deoxy-D-ribose → 2-deoxy-D-ribose 5-phosphate(2-) + ADP + H+ | cytosol | 2.7.1.15 | UIO_RS08750 | -
2-Deoxy-D-ribose-5-phosphate acetaldehyde-lyase | 2-deoxy-D-ribose 5-phosphate(2-) ⇌ Acetaldehyde + Glyceraldehyde 3-phosphate | cytosol | 4.1.2.4 | UIO_RS04660 or UIO_RS08110 | -
Transaldolase | Glyceraldehyde 3-phosphate + Sedoheptulose 7-phosphate ⇌ D-Erythrose 4-phosphate + D-Fructose 6-phosphate | cytosol | 2.2.1.2 | 1158538.3.2475_41.peg | -
Sedoheptulose 1,7-bisphosphate D-glyceraldehyde-3-phosphate-lyase | Sedoheptulose 1,7-bisphosphate ⇌ Dihydroxyacetone phosphate + D-Erythrose 4-phosphate | cytosol | 4.1.2.13 | UIO_RS04600 or UIO_RS06950 | -
Transketolase | D-Erythrose 4-phosphate + D-xylulose 5-phosphate(2-) ⇌ D-Fructose 6-phosphate + Glyceraldehyde 3-phosphate | cytosol | 2.2.1.1 | 1158538.3.1993_42.peg | -
Transketolase | alpha-D-Ribose 5-phosphate + D-xylulose 5-phosphate(2-) ⇌ Glyceraldehyde 3-phosphate + Sedoheptulose 7-phosphate | cytosol | 2.2.1.1 | 1158538.3.1993_42.peg | -
ATPSedoheptulose 7-phosphate 1-phosphotransferase | ATP + Sedoheptulose 7-phosphate → ADP + H+ + Sedoheptulose 1,7-bisphosphate | cytosol | 2.7.1.11 | UIO_RS15985 | -
2-Deoxy-D-Ribose 1-Phosphate 1, 5-Phosphomutase Ec:5.4.2.7 | 2-Deoxy-D-ribose 1-phosphate ⇌ 2-deoxy-D-ribose 5-phosphate(2-) | cytosol | 5.4.2.7 | UIO_RS08115 | -
glucose 6-phosphate dehydrogenase | D-Glucose 6-phosphate + NADP+ → 6-phospho-D-glucono-1,5-lactone + H+ + NADPH | cytosol | - | UIO_RS15055 | -
6-Phosphogluconolactonase | 6-phospho-D-glucono-1,5-lactone + H2O → 6-Phospho-D-gluconate + H+ | cytosol | 3.1.1.31 | 1158538.3.2615_32.peg | -
Phosphogluconate Dehydrogenase | 6-Phospho-D-gluconate + NADP+ → CO2 + NADPH + D-ribulose 5-phosphate(2-) | cytosol | 1.1.1.351, 1.1.1.44 | 1158538.3.2213_18.peg | -
Ribulose 5-Phosphate 3-Epimerase | D-ribulose 5-phosphate(2-) ⇌ D-xylulose 5-phosphate(2-) | cytosol | 5.1.3.1 | UIO_RS13135 | -
Ribose-5-Phosphate Isomerase | alpha-D-Ribose 5-phosphate ⇌ D-ribulose 5-phosphate(2-) | cytosol | 5.3.1.6 | UIO_RS05630 | -
gluconokinase | ATP + D-gluconate → 6-Phospho-D-gluconate + ADP + H+ | cytosol | 2.7.1.12 | UIO_RS06450 | -
Phosphopentomutase | alpha-D-Ribose 1-phosphate ⇌ alpha-D-Ribose 5-phosphate | cytosol | 5.4.2.-, 5.4.2.2, 5.4.2.7 | UIO_RS08115 | -
Phosphoribosylpyrophosphate Synthetase | ATP + alpha-D-Ribose 5-phosphate ⇌ AMP + H+ + 5-Phospho-alpha-D-ribose 1-diphosphate | cytosol | 2.7.6.1 | UIO_RS09755 | -
Ribokinase | ATP + D-ribose → ADP + H+ + alpha-D-Ribose 5-phosphate | cytosol | 2.7.1.15 | UIO_RS08750 | -
D-Ribulokinase | ATP + D-ribulose → ADP + H+ + D-ribulose 5-phosphate(2-) | cytosol | 2.7.1.47 | UIO_RS10080 | -
L-ribulokinase (L-ribulose) | ATP + L-Ribulose → ADP + H+ + L-Ribulose 5-phosphate | cytosol | 2.7.1.16 | UIO_RS10080 | -
Xylitol Dehydrogenase (D-Xyulose-Forming) | NAD+ + xylitol ⇌ H+ + NADH + D-xylulose | cytosol | 1.1.1.9 | UIO_RS08690 or UIO_RS08670 | -

Genes: UIO_RS08750, UIO_RS04660, UIO_RS08110, UIO_RS04600, UIO_RS06950, UIO_RS15055, 1158538.3.2213_18.peg, UIO_RS06450, UIO_RS15985, 1158538.3.2615_32.peg, UIO_RS08115, UIO_RS09755, UIO_RS10080, UIO_RS13135, UIO_RS05630, 1158538.3.2475_41.peg, 1158538.3.1993_42.peg, UIO_RS08690, UIO_RS08670

Subsystem: Pentose phosphate pathway